One subsystem of Path2Models BMID000000142460, a genome-scale metabolic model of Mycobacterium canettii CIPT 140060008: 3 reactions and 2 genes.
The model assigns no subsystems; reactions are grouped by the KEGG pathway of their KEGG reaction, so a group may be only a fragment of its pathway. Arrows are two-way because the pipeline did not curate directions.

- 3-methyl-2-oxobutanoate + L-glutamate ⇌ L-valine zwitterion + 2-oxoglutarate in the intracellular. L-Valine:2-oxoglutarate aminotransferase (EC 2.6.1.42, 2.6.1.6), encoded by BN44_50147 or BN44_10377.
- 2-oxoglutarate + L-isoleucine zwitterion ⇌ (S)-3-methyl-2-oxovalerate + L-glutamate in the intracellular. L-Isoleucine:2-oxoglutarate aminotransferase (EC 2.6.1.42, 2.6.1.67), encoded by BN44_50147.
- 4-methyl-2-oxopentanoate + L-glutamate ⇌ L-leucine zwitterion + 2-oxoglutarate in the intracellular. L-Leucine:2-oxoglutarate aminotransferase (EC 2.6.1.42, 2.6.1.6, 2.6.1.67), encoded by BN44_50147.

Subsystem: Glucosinolate biosynthesis